Thermotoga maritima MSB8 (ModelSEED/ProjectNotebooks): genome-scale metabolic model of Thermotoga maritima MSB8
File Thermotoga maritima MSB8.xml in the GitHub repository ModelSEED/ProjectNotebooks.

The model has 919 reactions, 886 metabolites and 518 genes. Metabolites by compartment: cytosol 820, extracellular space 66.
The model file names no subsystems; reactions are grouped by the subsystem or pathway that their identifiers have in BiGG, VMH, KEGG or MetaCyc, so a group may be only a fragment of its pathway.

Subsystems (reactions, genes):
- Reactions with no subsystem: 287, 183
- Transport: 68, 61
- Exchange and demand reactions: 67, 0
- Purine metabolism: 48, 28
- Pyrimidine metabolism: 41, 31
- Fatty acid biosynthesis: 30, 5
- Glycine, serine and threonine metabolism: 18, 19
- Lipopolysaccharide biosynthesis: 18, 2
- Cysteine and methionine metabolism: 17, 14
- Phenylalanine, tyrosine and tryptophan biosynthesis: 16, 13
- Pentose phosphate pathway: 16, 16
- Nicotinate and nicotinamide metabolism: 15, 12
- Arginine and proline metabolism: 14, 10
- Glycolysis / Gluconeogenesis: 14, 13
- Folate biosynthesis: 13, 7
- Pantothenate and CoA biosynthesis: 12, 9
- Terpenoid backbone biosynthesis: 12, 9
- Pentose and glucuronate interconversions: 11, 10
- Histidine metabolism: 11, 11
- Amino sugar and nucleotide sugar metabolism: 11, 10
- Galactose metabolism: 10, 9
- Valine, leucine and isoleucine biosynthesis: 9, 8
- Lysine biosynthesis: 9, 8
- Alanine, aspartate and glutamate metabolism: 9, 10
- One carbon pool by folate: 8, 5
- Riboflavin metabolism: 8, 5
- Citrate cycle (TCA cycle): 7, 7
- Starch and sucrose metabolism: 7, 10
- Glyoxylate and dicarboxylate metabolism: 6, 5
- Fructose and mannose metabolism: 6, 6
- Streptomycin biosynthesis: 6, 4
- Peptidoglycan biosynthesis: 6, 4
- Glycerophospholipid metabolism: 5, 3
- Thiamine metabolism: 5, 3
- Vitamin B6 metabolism: 4, 4
- Propanoate metabolism: 4, 4
- Ubiquinone and other terpenoid-quinone biosynthesis: 4, 4
- Pyruvate metabolism: 4, 4
- Porphyrin and chlorophyll metabolism: 4, 3
- Lysine degradation: 3, 2
- Valine, leucine and isoleucine degradation: 3, 1
- Nitrogen metabolism: 3, 2
- Glycerolipid metabolism: 3, 4
- Butanoate metabolism: 3, 4
- D-Glutamine and D-glutamate metabolism: 3, 3
- Methane metabolism: 2, 2
- Carbon fixation in photosynthetic organisms: 2, 4
- Phenylalanine metabolism: 2, 2
- Taurine and hypotaurine metabolism: 2, 2
- beta-Alanine metabolism: 2, 2
- Lipid A-core biosynthesis (E. coli K-12): 2, 1
- superpathway of chorismate metabolism: 2, 2
- D-Alanine metabolism: 2, 2
- Inositol phosphate metabolism: 2, 1
- Lipoic acid metabolism: 1, 1
- Biotin metabolism: 1, 1
- L-lysine biosynthesis I: 1, 1
- enterobacterial common antigen biosynthesis: 1, 2
- Tropane, piperidine and pyridine alkaloid biosynthesis: 1, 0
- rubber biosynthesis: 1, 1
- Synthesis and degradation of ketone bodies: 1, 1
- catechol degradation to beta-ketoadipate: 1, 1
- Aminobenzoate degradation: 1, 1
- ophiobolin F biosynthesis: 1, 3
- superpathway of histidine, purine, and pyrimidine biosynthesis: 1, 2
- pentose phosphate pathway (oxidative branch) I: 1, 1
- aerobic respiration I (cytochrome c): 1, 1
- Glutathione metabolism: 1, 2
- superpathway of phospholipid biosynthesis I (bacteria): 1, 2
- superpathway of (Kdo)2-lipid A biosynthesis: 1, 1
- arsenic detoxification (mammals): 1, 2
- Carbon fixation pathways in prokaryotes: 1, 1
- sedoheptulose bisphosphate bypass: 1, 1
- ATP biosynthesis: 1, 8
- (aminomethyl)phosphonate degradation: 1, 1
- aminopropanol phosphate biosynthesis II: 1, 0
- glycerol degradation I: 1, 1

Biomass reaction Biomass: 40 ATP + 6.93001e-05 K+ + 6.75676e-05 Ca2+ + 4.29e-05 Cu2+ + 4.82625e-05 Fe2+ + 6.10091e-06 Tetrahydrofolate + 4.58085e-05 Co2+ + 4.158e-05 Zn2+ + 4.914e-05 Mn2+ + 0.05 mRNA + 3.53757e-06 CoA + 6.77369e-06 S-Adenosyl-L-methionine + 0.025 DNA + 7.46603e-06 GMP + 4.82625e-05 fe3 + 3.15338e-05 Peptidoglycan polymer (n subunits) + 5.91401e-06 5-Methyltetrahydrofolate + 3.003e-05 Putrescine + 7.81128e-06 AMP + 1.82615e-05 Spermidine + 0.5 Protein + 8.39349e-06 CMP + 40 H2O + 6.12858e-06 GDP + 3.45173e-06 FAD + 5.73822e-06 10-Formyltetrahydrofolate + 5.63063e-06 CTP + 5.19751e-06 GTP + 7.5706e-06 ACP + 1.53563e-05 PPi + 4.08263e-06 NAD + 6.73991e-06 CDP + 6.76407e-05 Bactoprenyl diphosphate + 7.72201e-05 Cl- + 6.38937e-06 TPP + 0.000112613 Mg + 1.49844e-05 core oligosaccharide lipid A + 7.18804e-06 Riboflavin + 1.09866e-05 Pyridoxal phosphate + 3.64737e-06 NADP + 2.81532e-05 Sulfate => 40 ADP + 40 Phosphate + 40 H+ + 3.15338e-05 Peptidoglycan polymer (n-1 subunits) + Biomass + 7.5706e-06 apo-ACP